# Metabolic pathways - Pontibacter actiniarum (part 5 of 7)
KEGG pathway pact01100
Organism: Pontibacter actiniarum (Prokaryotes > Bacteria > Bacteroidota > Pontibacter)
Projected from a reference pathway through KEGG orthologs, so not all of it need apply to this organism.
Only part of this genome's gene assignments is listed here.

Further reactions:
- 3-Oxopropanoate <=> 3-Hydroxypropanoate. 3-Hydroxypropanoate + NADP+ <=> 3-Oxopropanoate + NADPH + H+ (R09289, EC 1.1.1.-). Catalysed by 3-hydroxy acid dehydrogenase / malonic semialdehyde reductase: CA264_00460.
- 3-Hydroxypropionyl-CoA <=> Propenoyl-CoA. 3-Hydroxypropionyl-CoA <=> Propenoyl-CoA + H2O (R03045, EC 4.2.1.17). Catalysed by enoyl-CoA hydratase: CA264_00410.
- Lathosterol <=> 7-Dehydrocholesterol. Lathosterol + 2 Ferrocytochrome b5 + Oxygen + 2 H+ <=> 7-Dehydrocholesterol + 2 Ferricytochrome b5 + 2 H2O (R07215, EC 1.14.19.20). Catalysed by Delta7-sterol 5-desaturase: CA264_15625.
- 2-Hydroxymuconate semialdehyde <=> 2-Hydroxymuconate. 2-Hydroxymuconate semialdehyde + NAD+ + H2O <=> 2-Hydroxymuconate + NADH + H+ (R02762, EC 1.2.1.85). Catalysed by aminomuconate-semialdehyde/2-hydroxymuconate-6-semialdehyde dehydrogenase: CA264_17995.
- 2-Hydroxy-5-methyl-cis,cis-muconic semialdehyde <=> 2-Hydroxy-5-methyl-cis,cis-muconate. 2-Hydroxy-5-methyl-cis,cis-muconic semialdehyde + NAD+ + H2O <=> 2-Hydroxy-5-methyl-cis,cis-muconate + NADH + H+ (R05353, EC 1.2.1.85). Catalysed by aminomuconate-semialdehyde/2-hydroxymuconate-6-semialdehyde dehydrogenase: CA264_17995.
- 3-Oxo-OPC8-CoA <=> OPC6-CoA. OPC6-CoA + Acetyl-CoA <=> CoA + 3-Oxo-OPC8-CoA (R07891, EC 2.3.1.16). Catalysed by acetyl-CoA acyltransferase: CA264_15045.
- 3-Oxo-OPC6-CoA <=> OPC4-CoA. OPC4-CoA + Acetyl-CoA <=> CoA + 3-Oxo-OPC6-CoA (R07895, EC 2.3.1.16). Catalysed by acetyl-CoA acyltransferase: CA264_15045.
- 3-Oxo-OPC4-CoA <=> (+)-7-Isojasmonic acid CoA. (+)-7-Isojasmonic acid CoA + Acetyl-CoA <=> CoA + 3-Oxo-OPC4-CoA (R07899, EC 2.3.1.16). Catalysed by acetyl-CoA acyltransferase: CA264_15045.
- (2S)-Ethylmalonyl-CoA <=> (2R)-Ethylmalonyl-CoA (R09979, EC 5.1.99.1). Catalysed by methylmalonyl-CoA/ethylmalonyl-CoA epimerase: CA264_11050.
- 2-Oxoglutarate <=> L-Glutamate. L-Glutamate + NADP+ + H2O <=> 2-Oxoglutarate + Ammonia + NADPH + H+ (R00248, EC 1.4.1.3). Catalysed by glutamate dehydrogenase (NAD(P)+): CA264_07200, CA264_17875.
- D-Erythrose 4-phosphate + Glycerone phosphate <=> Sedoheptulose 1,7-bisphosphate. Sedoheptulose 1,7-bisphosphate <=> Glycerone phosphate + D-Erythrose 4-phosphate (R01829, EC 4.1.2.13). Catalysed by fructose-bisphosphate aldolase, class II: CA264_07440; fructose-bisphosphate aldolase, class I: CA264_14430.
- Uroporphyrinogen III <=> Precorrin 2. 2 S-Adenosyl-L-methionine + Uroporphyrinogen III <=> 2 S-Adenosyl-L-homocysteine + Precorrin 2 (R03194, EC 2.1.1.107). Catalysed by uroporphyrin-III C-methyltransferase: CA264_02520.
- 5-Oxopentanoate <=> Glutarate. 5-Oxopentanoate + NAD+ + H2O <=> Glutarate + NADH + H+ (R02401, EC 1.2.1.20). Catalysed by succinate-semialdehyde dehydrogenase / glutarate-semialdehyde dehydrogenase: CA264_02675.
- Glutaryl-CoA <=> Crotonoyl-CoA. Glutaryl-CoA + Electron-transferring flavoprotein <=> Crotonoyl-CoA + Reduced electron-transferring flavoprotein + CO2 (R02488, EC 1.3.8.6). Catalysed by glutaryl-CoA dehydrogenase: CA264_19790.
- Hydroxypyruvate <=> D-Glycerate. D-Glycerate + NAD+ <=> Hydroxypyruvate + NADH + H+ (R01388, EC 1.1.1.81). Catalysed by glyoxylate/hydroxypyruvate reductase: CA264_03335.
- 2-Phosphoglycolate <=> Glycolate. 2-Phosphoglycolate + H2O <=> Glycolate + Orthophosphate (R01334, EC 3.1.3.18). Catalysed by phosphoglycolate phosphatase: CA264_12235.
- Hydroxypyruvate <=> D-Glycerate. D-Glycerate + NADP+ <=> Hydroxypyruvate + NADPH + H+ (R01392, EC 1.1.1.79, 1.1.1.81). Catalysed by glyoxylate/hydroxypyruvate reductase: CA264_03335.
- Uridine <=> alpha-D-Ribose 1-phosphate. Uridine + Orthophosphate <=> Uracil + alpha-D-Ribose 1-phosphate (R01876, EC 2.4.2.3). Catalysed by uridine phosphorylase: CA264_00930.
- 2-Methoxy-6-all-trans-polyprenyl-1,4-benzoquinol <=> 5-Methoxy-2-methyl-3-(all-trans-polyprenyl)benzene-1,4-diol. S-Adenosyl-L-methionine + 2-Methoxy-6-all-trans-polyprenyl-1,4-benzoquinol <=> S-Adenosyl-L-homocysteine + 5-Methoxy-2-methyl-3-(all-trans-polyprenyl)benzene-1,4-diol (R09737, EC 2.1.1.201). Catalysed by demethylmenaquinone methyltransferase / 2-methoxy-6-polyprenyl-1,4-benzoquinol methylase: CA264_00450.
- D-Xylulose <=> D-Xylulose 5-phosphate. ATP + D-Xylulose <=> ADP + D-Xylulose 5-phosphate (R01639, EC 2.7.1.17). Catalysed by xylulokinase: CA264_13995.
- Cob(II)yrinate a,c diamide <=> Adenosyl cobyrinate a,c diamide. 2 ATP + 2 Cob(II)yrinate a,c diamide + [Reduced NADPH---hemoprotein reductase] <=> 2 Triphosphate + 2 Adenosyl cobyrinate a,c diamide + [Oxidized NADPH---hemoprotein reductase] (R12184, EC 2.5.1.17). Catalysed by cob(I)alamin adenosyltransferase: CA264_00170.
- Phenylacetyl-CoA <=> 2-(1,2-Epoxy-1,2-dihydrophenyl)acetyl-CoA. Phenylacetyl-CoA + Oxygen + NADPH + H+ <=> 2-(1,2-Epoxy-1,2-dihydrophenyl)acetyl-CoA + H2O + NADP+ (R09838, EC 1.14.13.149). Catalysed by ring-1,2-phenylacetyl-CoA epoxidase subunit PaaA: CA264_10940; ring-1,2-phenylacetyl-CoA epoxidase subunit PaaC: CA264_10950; ring-1,2-phenylacetyl-CoA epoxidase subunit PaaE: CA264_10970.
- 2-(1,2-Epoxy-1,2-dihydrophenyl)acetyl-CoA <=> 2-Oxepin-2(3H)-ylideneacetyl-CoA (R09837, EC 5.3.3.18). Catalysed by 2-(1,2-epoxy-1,2-dihydrophenyl)acetyl-CoA isomerase: CA264_18085.
- 3-Oxo-5,6-dehydrosuberyl-CoA <=> 5-Carboxy-2-pentenoyl-CoA. 3-Oxo-5,6-dehydrosuberyl-CoA + CoA <=> 5-Carboxy-2-pentenoyl-CoA + Acetyl-CoA (R09839, EC 2.3.1.223). Catalysed by 2-(1,2-epoxy-1,2-dihydrophenyl)acetyl-CoA isomerase: CA264_18085.
- 5-Carboxy-2-pentenoyl-CoA <=> (3S)-3-Hydroxyadipyl-CoA. 5-Carboxy-2-pentenoyl-CoA + H2O <=> (3S)-3-Hydroxyadipyl-CoA (R06942, EC 4.2.1.17). Catalysed by enoyl-CoA hydratase: CA264_00410.
- (3S)-3-Hydroxyadipyl-CoA <=> 3-Oxoadipyl-CoA. (3S)-3-Hydroxyadipyl-CoA + NAD+ <=> 3-Oxoadipyl-CoA + NADH + H+ (R06941, EC 1.1.1.157). Catalysed by 3-hydroxybutyryl-CoA dehydrogenase: CA264_06590, CA264_16105, CA264_17595.
- 3-Oxoadipyl-CoA <=> Succinyl-CoA. Succinyl-CoA + Acetyl-CoA <=> CoA + 3-Oxoadipyl-CoA (R00829, EC 2.3.1.16). Catalysed by acetyl-CoA acyltransferase: CA264_15045.
- 3,4-Dihydroxy-L-phenylalanine <=> 4,5-seco-Dopa. 3,4-Dihydroxy-L-phenylalanine + Oxygen <=> 4,5-seco-Dopa (R08836, EC 1.13.11.-). Catalysed by 4,5-DOPA dioxygenase extradiol: CA264_02195.
- Glycine <=> Iminoglycine. Glycine + Oxygen <=> Iminoglycine + Hydrogen peroxide (R07463, EC 1.4.3.19). Catalysed by glycine oxidase: CA264_14610.
- (2S,3R)-3-Hydroxybutane-1,2,3-tricarboxylate <=> Succinate. (2S,3R)-3-Hydroxybutane-1,2,3-tricarboxylate <=> Pyruvate + Succinate (R00409, EC 4.1.3.30). Catalysed by isocitrate/methylisocitrate lyase: CA264_09255.
- Oxaloacetate <=> L-Aspartate. L-Aspartate + 2-Oxoglutarate <=> Oxaloacetate + L-Glutamate (R00355, EC 2.6.1.1). Catalysed by aspartate aminotransferase: CA264_01120, CA264_06365, CA264_16265.
- Pyruvate <=> L-Alanine. L-Alanine + 2-Oxoglutarate <=> Pyruvate + L-Glutamate (R00258, EC 2.6.1.2). Catalysed by alanine-synthesizing transaminase: CA264_06065.
- Coenzyme M 7-mercaptoheptanoylthreonine-phosphate heterodisulfide <=> Coenzyme B + Coenzyme M. Coenzyme M 7-mercaptoheptanoylthreonine-phosphate heterodisulfide + Dihydromethanophenazine <=> Coenzyme B + Coenzyme M + Methanophenazine (R04540, EC 1.8.98.1). Catalysed by heterodisulfide reductase subunit D: CA264_17680.
- Indoleglycerol phosphate <=> Indole. Indoleglycerol phosphate <=> Indole + D-Glyceraldehyde 3-phosphate (R02340, EC 4.2.1.20). Catalysed by tryptophan synthase alpha chain: CA264_05085; tryptophan synthase beta chain: CA264_05080.
- 5,10-Methylenetetrahydrofolate <=> 5-Methyltetrahydrofolate. 5-Methyltetrahydrofolate + NAD+ <=> 5,10-Methylenetetrahydrofolate + NADH + H+ (R07168, EC 1.5.1.54). Catalysed by methylenetetrahydrofolate reductase (NADH): CA264_16780.
- 2-Oxo-3-hydroxy-4-phosphobutanoate <=> O-Phospho-4-hydroxy-L-threonine. O-Phospho-4-hydroxy-L-threonine + 2-Oxoglutarate <=> 2-Oxo-3-hydroxy-4-phosphobutanoate + L-Glutamate (R05085, EC 2.6.1.52). Catalysed by phosphoserine aminotransferase: CA264_00840, CA264_13325.
- 3-Amino-2-oxopropyl phosphate <=> Pyridoxine phosphate. 3-Amino-2-oxopropyl phosphate + 1-Deoxy-D-xylulose 5-phosphate <=> Pyridoxine phosphate + Orthophosphate + 2 H2O (R05838, EC 2.6.99.2). Catalysed by pyridoxine 5-phosphate synthase: CA264_15275.
- Pyridoxine phosphate <=> Pyridoxal phosphate. Pyridoxine phosphate + Oxygen <=> Hydrogen peroxide + Pyridoxal phosphate (R00278, EC 1.4.3.5). Catalysed by pyridoxamine 5'-phosphate oxidase: CA264_05585.
- Thiamin monophosphate <=> Thiamine. Thiamin monophosphate + H2O <=> Thiamine + Orthophosphate (R02135, EC 3.1.3.100). Catalysed by ribosome biogenesis GTPase / thiamine phosphate phosphatase: CA264_00360.
- 2-trans,6-trans-Farnesal <=> Farnesoic acid. 2-trans,6-trans-Farnesal + NAD+ + H2O <=> Farnesoic acid + NADH + H+ (R08146, EC 1.2.1.3). Catalysed by aldehyde dehydrogenase (NAD+): CA264_09240, CA264_13495.
- 5-Hydroxyisourate <=> 5-Hydroxy-2-oxo-4-ureido-2,5-dihydro-1H-imidazole-5-carboxylate. 5-Hydroxyisourate + H2O <=> 5-Hydroxy-2-oxo-4-ureido-2,5-dihydro-1H-imidazole-5-carboxylate (R06601, EC 3.5.2.17). Catalysed by 5-hydroxyisourate hydrolase: CA264_09735, CA264_10040.
- (Gal)1 (GlcNAc)2 (S)1 <=> (Gal)1 (GlcNAc)1 (S)1. G13074 + H2O <=> G01391 + N-Acetyl-D-glucosamine (R07809, EC 3.2.1.52). Catalysed by hexosaminidase: CA264_04775, CA264_13570.
- (Gal)1 (GlcNAc)2 (S)2 <=> (Gal)1 (GlcNAc)1 (S)1. G13073 + H2O <=> G01391 + N-Acetyl-D-glucosamine 6-sulfate (R07810, EC 3.2.1.52). Catalysed by hexosaminidase: CA264_04775, CA264_13570.
- L-Cystathionine <=> L-Cysteine. L-Cystathionine + H2O <=> L-Cysteine + Ammonia + 2-Oxobutanoate (R01001, EC 4.4.1.1). Catalysed by cystathionine gamma-lyase: CA264_20315.
- 7,8-Dihydroneopterin 3'-triphosphate <=> 6-Pyruvoyltetrahydropterin. 7,8-Dihydroneopterin 3'-triphosphate <=> 6-Pyruvoyltetrahydropterin + Triphosphate (R04286, EC 4.2.3.12). Catalysed by 6-pyruvoyltetrahydropterin/6-carboxytetrahydropterin synthase: CA264_01395, CA264_07125, CA264_20555.
- Ammonia <=> L-Glutamine. ATP + L-Glutamate + Ammonia <=> ADP + Orthophosphate + L-Glutamine (R00253, EC 6.3.1.2). Catalysed by glutamine synthetase: CA264_05380.
- N-Acetylornithine <=> L-Ornithine. N-Acetylornithine + H2O <=> Acetate + L-Ornithine (R00669, EC 3.5.1.16). Catalysed by acetylornithine deacetylase: CA264_06230.
- L-Arginine <=> L-Ornithine + Urea. L-Arginine + H2O <=> L-Ornithine + Urea (R00551, EC 3.5.3.1). Catalysed by arginase: CA264_01605.
- O-Phospho-L-homoserine <=> L-Threonine. O-Phospho-L-homoserine + H2O <=> L-Threonine + Orthophosphate (R01466, EC 4.2.3.1). Catalysed by threonine synthase: CA264_07875.
- Palmitoyl-CoA <=> 3-Dehydrosphinganine. Palmitoyl-CoA + L-Serine <=> 3-Dehydrosphinganine + CoA + CO2 (R01281, EC 2.3.1.50). Catalysed by serine palmitoyltransferase: CA264_07040.
- D-Galacturonate <=> D-Tagaturonate (R01983, EC 5.3.1.12). Catalysed by glucuronate isomerase: CA264_13950.
- L-Serine <=> Pyruvate. L-Serine <=> Pyruvate + Ammonia (R00220, EC 4.3.1.17). Catalysed by L-serine dehydratase: CA264_05645, CA264_18210.
- 3-Aminopropanal <=> beta-Alanine. 3-Aminopropanal + NAD+ + H2O <=> beta-Alanine + NADH + H+ (R00904, EC 1.2.1.3). Catalysed by aldehyde dehydrogenase (NAD+): CA264_09240, CA264_13495.
- 8-Amino-7-(carboxyamino)nonanoate <=> Dethiobiotin. 8-Amino-7-(carboxyamino)nonanoate + ATP <=> Dethiobiotin + ADP + Orthophosphate (R12934, EC 6.3.3.3). Catalysed by dethiobiotin synthetase: CA264_02415.
- D-Glucose 1-phosphate <=> CDP-glucose. CTP + D-Glucose 1-phosphate <=> Diphosphate + CDP-glucose (R00956, EC 2.7.7.33). Catalysed by glucose-1-phosphate cytidylyltransferase: CA264_02970.
- CDP-3,6-dideoxy-D-glucose <=> CDP-3,6-dideoxy-D-mannose (R04266, EC 5.1.3.10). Catalysed by CDP-paratose 2-epimerase: CA264_12140.
- L-Histidine <=> Hercynine. L-Histidine + 3 S-Adenosyl-L-methionine + H+ <=> Hercynine + 3 S-Adenosyl-L-homocysteine (R01169, EC 2.1.1.44). Catalysed by L-histidine Nalpha-methyltransferase: CA264_06360.
- UDP-2-acetamido-2-deoxy-alpha-D-ribo-hex-3-uluronate <=> UDP-2-acetamido-3-amino-2,3-dideoxy-alpha-D-glucuronate. UDP-2-acetamido-2-deoxy-alpha-D-ribo-hex-3-uluronate + L-Glutamate <=> UDP-2-acetamido-3-amino-2,3-dideoxy-alpha-D-glucuronate + 2-Oxoglutarate (R10141, EC 2.6.1.98). Catalysed by UDP-2-acetamido-2-deoxy-ribo-hexuluronate aminotransferase: CA264_07995.
- 1D-myo-Inositol 3-phosphate <=> myo-Inositol. 1D-myo-Inositol 3-phosphate + H2O <=> myo-Inositol + Orthophosphate (R01187, EC 3.1.3.25). Catalysed by myo-inositol-1(or 4)-monophosphatase: CA264_17090.
- N4-Acetylaminobutanal <=> 4-Acetamidobutanoate. N4-Acetylaminobutanal + NAD+ + H2O <=> 4-Acetamidobutanoate + NADH + H+ (R05050, EC 1.2.1.3). Catalysed by aldehyde dehydrogenase (NAD+): CA264_09240, CA264_13495.
- (S)-Malate <=> Pyruvate + CO2. (S)-Malate + NADP+ <=> Pyruvate + CO2 + NADPH + H+ (R00216, EC 1.1.1.40). Catalysed by malate dehydrogenase (oxaloacetate-decarboxylating)(NADP+): CA264_14540.
- 2-Oxo-2,3-dihydrofuran-5-acetate <=> 3-Oxoadipate. 2-Oxo-2,3-dihydrofuran-5-acetate + H2O <=> 3-Oxoadipate (R02991, EC 3.1.1.24). Catalysed by 3-oxoadipate enol-lactonase: CA264_16600.
- 1-Acyl-sn-glycerol 3-phosphate <=> Phosphatidate. Phosphatidate + CoA <=> 1-Acyl-sn-glycerol 3-phosphate + Acyl-CoA (R02241, EC 2.3.1.51). Catalysed by 1-acyl-sn-glycerol-3-phosphate acyltransferase: CA264_00150.
- 2,5-Dioxopentanoate <=> 2-Oxoglutarate. 2,5-Dioxopentanoate + NADP+ + H2O <=> 2-Oxoglutarate + NADPH + H+ (R00264, EC 1.2.1.3). Catalysed by aldehyde dehydrogenase (NAD+): CA264_09240, CA264_13495.
- alpha-Carotene <=> Zeinoxanthin. alpha-Carotene + 2 Reduced ferredoxin + H+ + Oxygen <=> Zeinoxanthin + 2 Oxidized ferredoxin + H2O (R07530, EC 1.14.15.24). Catalysed by beta-carotene 3-hydroxylase: CA264_10925.
- 1,6-Anhydro-N-acetyl-beta-muramate <=> N-Acetylmuramic acid 6-phosphate. ATP + 1,6-Anhydro-N-acetyl-beta-muramate + H2O <=> ADP + N-Acetylmuramic acid 6-phosphate (R12755, EC 2.7.1.170). Catalysed by anhydro-N-acetylmuramic acid kinase: CA264_03445, CA264_17825.
- Succinate semialdehyde <=> Succinate. Succinate semialdehyde + NAD+ + H2O <=> Succinate + NADH + H+ (R00713, EC 1.2.1.16). Catalysed by succinate-semialdehyde dehydrogenase / glutarate-semialdehyde dehydrogenase: CA264_02675.
- Succinate semialdehyde <=> Succinate. Succinate semialdehyde + NADP+ + H2O <=> Succinate + NADPH + H+ (R00714, EC 1.2.1.16, 1.2.1.79). Catalysed by succinate-semialdehyde dehydrogenase / glutarate-semialdehyde dehydrogenase: CA264_02675.
- alpha-D-Glucose 6-phosphate <=> D-Glucose 1-phosphate. D-Glucose 1-phosphate <=> alpha-D-Glucose 6-phosphate (R00959, EC 5.4.2.2). Catalysed by phosphoglucomutase: CA264_09350.
- L-Ornithine <=> D-Ornithine (R00672, EC 5.1.1.12). Catalysed by ornithine racemase: CA264_06290.
- L-Arogenate <=> L-Phenylalanine. L-Arogenate <=> L-Phenylalanine + H2O + CO2 (R00691, EC 4.2.1.51). Catalysed by prephenate dehydratase: CA264_01555.
- L-Glutamate 5-semialdehyde <=> L-Glutamate. L-Glutamate 5-semialdehyde + NADP+ + H2O <=> L-Glutamate + NADPH + H+ (R13148, EC 1.2.1.88). Catalysed by 1-pyrroline-5-carboxylate dehydrogenase: CA264_14195.
- gamma-L-Glutamyl-L-cysteine <=> Glutathione. ATP + gamma-L-Glutamyl-L-cysteine + Glycine <=> ADP + Orthophosphate + Glutathione (R00497, EC 6.3.2.3). Catalysed by glutathione synthase: CA264_17395.
- GDP-4-dehydro-6-deoxy-D-mannose <=> GDP-L-fucose. GDP-L-fucose + NADP+ <=> GDP-4-dehydro-6-deoxy-D-mannose + NADPH + H+ (R05692, EC 1.1.1.271). Catalysed by GDP-L-fucose synthase: CA264_05195.
- Hexadecanoic acid <=> Palmitoyl-CoA. ATP + Hexadecanoic acid + CoA <=> AMP + Palmitoyl-CoA + Diphosphate (R01280, EC 6.2.1.3). Catalysed by long-chain-fatty-acid---CoA ligase: CA264_08515, CA264_15060.
- Ubiquinone + NADH + H+ => Ubiquinol + NAD+. Ubiquinone + NADH + H+ + 4 H+ <=> Ubiquinol + NAD+ + 4 H+ (R11945, EC 7.1.1.2). Catalysed by NADH-quinone oxidoreductase subunit A: CA264_04270, CA264_14200, CA264_18245; NADH-quinone oxidoreductase subunit B: CA264_04265, CA264_14205; NADH-quinone oxidoreductase subunit C: CA264_14210, CA264_18260; NADH-quinone oxidoreductase subunit D: CA264_14215, CA264_18290; NADH-quinone oxidoreductase subunit E: CA264_04255, CA264_14220; NADH-quinone oxidoreductase subunit F: CA264_04250, CA264_14225; NADH-quinone oxidoreductase subunit G: CA264_04245, CA264_14230; NADH-quinone oxidoreductase subunit H: CA264_01705, CA264_04240, CA264_14235; NADH-quinone oxidoreductase subunit I: CA264_01715, CA264_04235, CA264_14240; NADH-quinone oxidoreductase subunit J: CA264_04230, CA264_14245; NADH-quinone oxidoreductase subunit K: CA264_01725, CA264_04225, CA264_14255; NADH-quinone oxidoreductase subunit L: CA264_01730, CA264_04220, CA264_14260; NADH-quinone oxidoreductase subunit M: CA264_01735, CA264_04215, CA264_14265; NADH-quinone oxidoreductase subunit N: CA264_01740, CA264_04210, CA264_14270; NADH dehydrogenase (ubiquinone) Fe-S protein 7: CA264_18250; NADH-quinone oxidoreductase subunit C/D: CA264_04260.
- D-Ribose 5-phosphate <=> 5-Phospho-alpha-D-ribose 1-diphosphate. ATP + D-Ribose 5-phosphate <=> AMP + 5-Phospho-alpha-D-ribose 1-diphosphate (R01049, EC 2.7.6.1). Catalysed by ribose-phosphate pyrophosphokinase: CA264_00590, CA264_21645.
- Plastoquinol + Oxidized plastocyanin => Plastoquinone + Reduced plastocyanin. Plastoquinol + 2 Oxidized plastocyanin + 2 H+ <=> Plastoquinone + 2 Reduced plastocyanin + 4 H+ (R03817, EC 7.1.1.6). Catalysed by cytochrome b6-f complex iron-sulfur subunit: CA264_10090.
- 2-Oxoadipate <=> Glutaryl-CoA. 2-Oxoadipate + CoA + NAD+ <=> Glutaryl-CoA + CO2 + NADH + H+ (R01933, EC 1.2.1.-). Catalysed by dihydrolipoyl dehydrogenase: CA264_02165, CA264_18500, CA264_21115; 2-oxoglutarate dehydrogenase E2 component (dihydrolipoamide succinyltransferase): CA264_12570, CA264_18490.
- Malonyl-[acyl-carrier protein] + Hexadecanoyl-[acp] <=> 3-Oxostearoyl-[acp]. Hexadecanoyl-[acp] + Malonyl-[acyl-carrier protein] <=> 3-Oxostearoyl-[acp] + Acyl-carrier protein + CO2 (R07762, EC 2.3.1.179). Catalysed by 3-oxoacyl-[acyl-carrier-protein] synthase II: CA264_00740, CA264_02405.
- 3-Oxostearoyl-[acp] <=> (3R)-3-Hydroxyoctadecanoyl-[acyl-carrier protein]. 3-Oxostearoyl-[acp] + NADPH + H+ <=> (3R)-3-Hydroxyoctadecanoyl-[acyl-carrier protein] + NADP+ (R07763, EC 1.1.1.100). Catalysed by 3-oxoacyl-[acyl-carrier protein] reductase: CA264_00355, CA264_02145, CA264_15400, CA264_18000.
- (3R)-3-Hydroxyoctadecanoyl-[acyl-carrier protein] <=> (2E)-Octadecenoyl-[acp]. (3R)-3-Hydroxyoctadecanoyl-[acyl-carrier protein] <=> (2E)-Octadecenoyl-[acp] + H2O (R07764, EC 2.3.1.-, 4.2.1.-). Catalysed by 3-hydroxyacyl-[acyl-carrier-protein] dehydratase: CA264_11650.
- (2E)-Octadecenoyl-[acp] <=> Octadecanoyl-[acyl-carrier protein]. (2E)-Octadecenoyl-[acp] + NADH + H+ <=> Octadecanoyl-[acyl-carrier protein] + NAD+ (R07765, EC 1.3.1.9). Catalysed by enoyl-[acyl-carrier protein] reductase I: CA264_13230.
- Retinol <=> Retinal. Retinol + NAD+ <=> Retinal + NADH + H+ (R02124, EC 1.1.1.105). Catalysed by all-trans-retinol dehydrogenase (NAD+): CA264_09235.
- Links beta-Carotene and Zeaxanthin. beta-Carotene + 4 Reduced ferredoxin + 2 H+ + 2 Oxygen <=> Zeaxanthin + 4 Oxidized ferredoxin + 2 H2O (R09747, EC 1.14.15.24). Catalysed by beta-carotene 3-hydroxylase: CA264_10925.
- Zeaxanthin <=> Adonixanthin. Zeaxanthin + 2 Reduced acceptor + 2 Oxygen <=> Adonixanthin + 2 Acceptor + 3 H2O (R07571, EC 1.14.99.64). Catalysed by beta-carotene/zeaxanthin 4-ketolase: CA264_10885.
- Adonixanthin <=> Astaxanthin. Adonixanthin + 2 Reduced acceptor + 2 Oxygen <=> Astaxanthin + 2 Acceptor + 3 H2O (R07573, EC 1.14.99.64). Catalysed by beta-carotene/zeaxanthin 4-ketolase: CA264_10885.
- Acyl-carrier protein <=> Pantetheine 4'-phosphate. Acyl-carrier protein + H2O <=> Pantetheine 4'-phosphate + Apo-[acyl-carrier protein] (R01623, EC 3.1.4.14). Catalysed by acyl carrier protein phosphodiesterase: CA264_05435.
- Hexadecanoyl-[acp] <=> Hexadecenoyl-[acyl-carrier protein]. Hexadecanoyl-[acp] + 2 Reduced ferredoxin + Oxygen + 2 H+ <=> Hexadecenoyl-[acyl-carrier protein] + 2 Oxidized ferredoxin + 2 H2O (R08161, EC 1.14.19.2). Catalysed by acyl-[acyl-carrier protein] desaturase: CA264_00290.
- Acetoacetyl-CoA <=> Acetoacetate. Succinyl-CoA + Acetoacetate <=> Succinate + Acetoacetyl-CoA (R00410, EC 2.8.3.5). Catalysed by 3-oxoacid CoA-transferase subunit A: CA264_04625; 3-oxoacid CoA-transferase subunit B: CA264_04620.
- Acetoacetyl-CoA <=> (S)-3-Hydroxybutanoyl-CoA. (S)-3-Hydroxybutanoyl-CoA + NADP+ <=> Acetoacetyl-CoA + NADPH + H+ (R01976, EC 1.1.1.157). Catalysed by 3-hydroxybutyryl-CoA dehydrogenase: CA264_06590, CA264_16105, CA264_17595.
- Episterol <=> 5,7,24(28)-Ergostatrienol. Episterol + 2 Ferrocytochrome b5 + Oxygen + 2 H+ <=> 5,7,24(28)-Ergostatrienol + 2 Ferricytochrome b5 + 2 H2O (R07505). Catalysed by Delta7-sterol 5-desaturase: CA264_15625.
- Propanoyl-CoA <=> 2-Methylacetoacetyl-CoA. Propanoyl-CoA + Acetyl-CoA <=> CoA + 2-Methylacetoacetyl-CoA (R00927, EC 2.3.1.16). Catalysed by acetyl-CoA acyltransferase: CA264_15045.
- 2,5-Dichloro-4-oxohex-2-enedioate <=> 2,5-Dichloro-carboxymethylenebut-2-en-4-olide. 2,5-Dichloro-carboxymethylenebut-2-en-4-olide + H2O <=> 2,5-Dichloro-4-oxohex-2-enedioate (R06835, EC 3.1.1.45). Catalysed by carboxymethylenebutenolidase: CA264_01145.
- Fumarate <=> L-Aspartate. L-Aspartate <=> Fumarate + Ammonia (R00490, EC 4.3.1.1). Catalysed by aspartate ammonia-lyase: CA264_18450.
- L-Glutamate <=> L-Glutamine. L-Glutamine + H2O <=> L-Glutamate + Ammonia (R00256, EC 3.5.1.2, 6.3.5.5). Catalysed by carbamoyl-phosphate synthase large subunit: CA264_15430; carbamoyl-phosphate synthase small subunit: CA264_19490; phosphoribosylformylglycinamidine synthase subunit PurQ / glutaminase: CA264_14590.
- 2-Oxoglutaramate <=> 2-Oxoglutarate. 2-Oxoglutaramate + H2O <=> 2-Oxoglutarate + Ammonia (R00269, EC 3.5.1.3). Catalysed by omega-amidase: CA264_15860.
- L-Glutamate <=> D-Glutamate (R00260, EC 5.1.1.3). Catalysed by glutamate racemase: CA264_01685.
- L-Glutamate <=> (S)-1-Pyrroline-5-carboxylate. (S)-1-Pyrroline-5-carboxylate + NAD+ + 2 H2O <=> L-Glutamate + NADH + H+ (R00707, EC 1.2.1.88). Catalysed by 1-pyrroline-5-carboxylate dehydrogenase: CA264_14195.
- 2-Oxoglutarate <=> L-Glutamate. L-Glutamate + NAD+ + H2O <=> 2-Oxoglutarate + Ammonia + NADH + H+ (R00243, EC 1.4.1.3). Catalysed by glutamate dehydrogenase (NAD(P)+): CA264_07200, CA264_17875.
- Glyoxylate <=> Glycolate. Glycolate + NADP+ <=> Glyoxylate + NADPH + H+ (R00465, EC 1.1.1.79). Catalysed by glyoxylate/hydroxypyruvate reductase: CA264_03335.
- (4R)-4-Hydroxy-2-oxoglutarate <=> L-erythro-4-Hydroxyglutamate. L-erythro-4-Hydroxyglutamate + 2-Oxoglutarate <=> (4R)-4-Hydroxy-2-oxoglutarate + L-Glutamate (R05052, EC 2.6.1.1). Catalysed by aspartate aminotransferase: CA264_01120, CA264_06365, CA264_16265.
- L-erythro-4-Hydroxyglutamate <=> L-1-Pyrroline-3-hydroxy-5-carboxylate. L-1-Pyrroline-3-hydroxy-5-carboxylate + NAD+ + 2 H2O <=> L-erythro-4-Hydroxyglutamate + NADH + H+ (R04444, EC 1.2.1.88). Catalysed by 1-pyrroline-5-carboxylate dehydrogenase: CA264_14195.
- L-erythro-4-Hydroxyglutamate <=> L-1-Pyrroline-3-hydroxy-5-carboxylate. L-1-Pyrroline-3-hydroxy-5-carboxylate + NADP+ + 2 H2O <=> L-erythro-4-Hydroxyglutamate + NADPH + H+ (R04445, EC 1.2.1.88). Catalysed by 1-pyrroline-5-carboxylate dehydrogenase: CA264_14195.
- L-erythro-4-Hydroxyglutamate <=> L-4-Hydroxyglutamate semialdehyde. L-erythro-4-Hydroxyglutamate + NADH + H+ <=> L-4-Hydroxyglutamate semialdehyde + NAD+ + H2O (R05051, EC 1.2.1.88). Catalysed by 1-pyrroline-5-carboxylate dehydrogenase: CA264_14195.
- Glycine <=> L-2-Amino-3-oxobutanoic acid. Acetyl-CoA + Glycine <=> CoA + L-2-Amino-3-oxobutanoic acid (R00371, EC 2.3.1.29). Catalysed by glycine C-acetyltransferase: CA264_04910, CA264_15955.
- Glycine <=> L-Threonine. L-Threonine <=> Glycine + Acetaldehyde (R00751, EC 4.1.2.48). Catalysed by threonine aldolase: CA264_06480.
- Acetaldehyde <=> Acetate. Acetaldehyde + NAD+ + H2O <=> Acetate + NADH + H+ (R00710, EC 1.2.1.3). Catalysed by aldehyde dehydrogenase (NAD+): CA264_09240, CA264_13495.
- Acetaldehyde <=> Acetate. Acetaldehyde + NADP+ + H2O <=> Acetate + NADPH + H+ (R00711, EC 1.2.1.-). Catalysed by aldehyde dehydrogenase: CA264_05515.
- alpha-D-Ribose 1,2-cyclic phosphate 5-phosphate <=> D-Ribose 1,5-bisphosphate. alpha-D-Ribose 1,2-cyclic phosphate 5-phosphate + H2O <=> D-Ribose 1,5-bisphosphate (R10205, EC 3.1.4.55). Catalysed by phosphoribosyl 1,2-cyclic phosphate phosphodiesterase: CA264_12090.
- Acetyl phosphate <=> Acetate. Acetyl phosphate + H2O <=> Acetate + Orthophosphate (R00317, EC 3.6.1.7). Catalysed by acylphosphatase: CA264_18220.
- Pyruvate <=> Acetyl-CoA. Pyruvate + CoA + NAD+ <=> Acetyl-CoA + CO2 + NADH + H+ (R00209, EC 1.2.1.104). Catalysed by pyruvate dehydrogenase E1 component subunit alpha: CA264_17480; pyruvate dehydrogenase E1 component subunit beta: CA264_04530; dihydrolipoyl dehydrogenase: CA264_02165, CA264_18500, CA264_21115; pyruvate dehydrogenase E2 component (dihydrolipoyllysine-residue acetyltransferase): CA264_08815.
- Pyruvate <=> (R)-Lactate. (R)-Lactate + NAD+ <=> Pyruvate + NADH + H+ (R00704, EC 1.1.1.28). Catalysed by D-lactate dehydrogenase: CA264_08545, CA264_21665.
- Pyruvate <=> L-Cysteine. L-Cysteine + H2O <=> Hydrogen sulfide + Pyruvate + Ammonia (R00782, EC 4.4.1.1). Catalysed by cystathionine gamma-lyase: CA264_20315.
- L-Cystine <=> Thiocysteine. L-Cystine + H2O <=> Pyruvate + Ammonia + Thiocysteine (R02408, EC 4.4.1.1). Catalysed by cystathionine gamma-lyase: CA264_20315.
- L-Cysteate <=> 3-Sulfopyruvate. L-Cysteate + 2-Oxoglutarate <=> 3-Sulfopyruvate + L-Glutamate (R02433, EC 2.6.1.1). Catalysed by aspartate aminotransferase: CA264_01120, CA264_06365, CA264_16265.
- D-Alanine <=> D-Alanyl-D-alanine. ATP + 2 D-Alanine <=> ADP + Orthophosphate + D-Alanyl-D-alanine (R01150, EC 6.3.2.4). Catalysed by D-alanine-D-alanine ligase: CA264_11905.
- Pyruvate <=> Mercaptopyruvate. Mercaptopyruvate + Thioredoxin <=> Hydrogen sulfide + Pyruvate + Thioredoxin disulfide (R03105, EC 2.8.1.2). Catalysed by thiosulfate/3-mercaptopyruvate sulfurtransferase: CA264_07665.
- 3-Sulfinylpyruvate <=> 3-Sulfino-L-alanine. 3-Sulfino-L-alanine + 2-Oxoglutarate <=> 3-Sulfinylpyruvate + L-Glutamate (R02619, EC 2.6.1.1). Catalysed by aspartate aminotransferase: CA264_01120, CA264_06365, CA264_16265.
- L-Cysteine + [Enzyme]-cysteine <=> [Enzyme]-S-sulfanylcysteine. [Enzyme]-cysteine + L-Cysteine <=> [Enzyme]-S-sulfanylcysteine + L-Alanine (R07460, EC 2.8.1.7). Catalysed by cysteine desulfurase: CA264_11055, CA264_15140.
- Mercaptopyruvate <=> L-Cysteine. L-Cysteine + 2-Oxoglutarate <=> Mercaptopyruvate + Glutamate (R00896, EC 2.6.1.1). Catalysed by aspartate aminotransferase: CA264_01120, CA264_06365, CA264_16265.
- Methylglyoxal <=> Hydroxyacetone. Methylglyoxal + NADPH + H+ <=> Hydroxyacetone + NADP+ (R02528, EC 1.1.1.-). Catalysed by NADP-dependent alcohol dehydrogenase: CA264_07375.
- Phosphoenolpyruvate <=> Pyruvate. Nucleoside triphosphate + Pyruvate <=> NDP + Phosphoenolpyruvate (R02320, EC 2.7.1.40). Catalysed by pyruvate kinase: CA264_00725, CA264_13815.
- 2-Oxoglutarate <=> Succinyl-CoA. 2-Oxoglutarate + CoA + NAD+ <=> Succinyl-CoA + CO2 + NADH + H+ (R08549, EC 1.2.1.105). Catalysed by 2-oxoglutarate dehydrogenase E1 component: CA264_18485; dihydrolipoyl dehydrogenase: CA264_02165, CA264_18500, CA264_21115; 2-oxoglutarate dehydrogenase E2 component (dihydrolipoamide succinyltransferase): CA264_12570, CA264_18490.
- D-Glutamate <=> D-Glutamine. D-Glutamine + H2O <=> D-Glutamate + Ammonia (R01579, EC 3.5.1.2). Catalysed by phosphoribosylformylglycinamidine synthase subunit PurQ / glutaminase: CA264_14590.
- 2-Methylprop-2-enoyl-CoA <=> (S)-3-Hydroxyisobutyryl-CoA. 2-Methylprop-2-enoyl-CoA + H2O <=> (S)-3-Hydroxyisobutyryl-CoA (R04224, EC 4.2.1.17). Catalysed by enoyl-CoA hydratase: CA264_00410.
- (S)-Methylmalonate semialdehyde <=> Methylmalonate. (S)-Methylmalonate semialdehyde + NAD+ + H2O <=> Methylmalonate + NADH + H+ (R03869, EC 1.2.1.3). Catalysed by aldehyde dehydrogenase (NAD+): CA264_09240, CA264_13495.
- (9Z,12Z,15Z)-Octadecatrienoic acid <=> Phosphatidylcholine. Phosphatidylcholine + H2O <=> 1-Acyl-sn-glycero-3-phosphocholine + (9Z,12Z,15Z)-Octadecatrienoic acid (R07859, EC 3.1.1.4). Catalysed by phospholipase A1/A2: CA264_15795.
- (9Z,12Z,15Z)-Octadecatrienoic acid <=> Phosphatidylcholine. Phosphatidylcholine + H2O <=> 2-Acyl-sn-glycero-3-phosphocholine + (9Z,12Z,15Z)-Octadecatrienoic acid (R07860, EC 3.1.1.32). Catalysed by phospholipase A1/A2: CA264_15795.
- Phenylpyruvate <=> 2-Hydroxyphenylacetate. Phenylpyruvate + Oxygen <=> 2-Hydroxyphenylacetate + CO2 (R01372, EC 1.13.11.27). Catalysed by 4-hydroxyphenylpyruvate dioxygenase: CA264_09345.
- 2-Phenylacetamide <=> Phenylacetic acid. 2-Phenylacetamide + H2O <=> Phenylacetic acid + Ammonia (R02540, EC 3.5.1.4). Catalysed by amidase: CA264_09370.
- L-Phenylalanine <=> L-Tyrosine. Tetrahydrobiopterin + L-Phenylalanine + Oxygen <=> Dihydrobiopterin + L-Tyrosine + H2O (R01795, EC 1.14.16.1). Catalysed by phenylalanine-4-hydroxylase: CA264_01665.
- Mandelonitrile <=> Prunasin. Prunasin + H2O <=> Mandelonitrile + D-Glucose (R02558, EC 3.2.1.21). Catalysed by beta-glucosidase: CA264_12545, CA264_13970.
- Prunasin <=> Amygdalin. Prunasin + D-Glucose <=> Amygdalin + H2O (R02985, EC 3.2.1.21). Catalysed by beta-glucosidase: CA264_12545, CA264_13970.
- Quercetin <=> Isoquercitrin. Isoquercitrin + H2O <=> Quercetin + beta-D-Glucose (R13065, EC 3.2.1.21). Catalysed by beta-glucosidase: CA264_12545, CA264_13970.
- Itaconate <=> Itaconyl-CoA. ATP + Itaconate + CoA <=> ADP + Orthophosphate + Itaconyl-CoA (R02404, EC 6.2.1.5). Catalysed by succinyl-CoA synthetase alpha subunit: CA264_13760; succinyl-CoA synthetase beta subunit: CA264_10470.
- 2-Aminomuconate <=> gamma-Oxalocrotonate. 2-Aminomuconate + H2O <=> gamma-Oxalocrotonate + Ammonia (R03887, EC 3.5.99.5). Catalysed by 2-aminomuconate deaminase: CA264_19620.
- Glycerone phosphate <=> Methylglyoxal. Glycerone phosphate <=> Methylglyoxal + Orthophosphate (R01016, EC 4.2.3.3). Catalysed by methylglyoxal synthase: CA264_09325.
- D-Ribulose 5-phosphate <=> D-Ribulose. ATP + D-Ribulose <=> ADP + D-Ribulose 5-phosphate (R01526, EC 2.7.1.47). Catalysed by D-ribulokinase: CA264_11415.
